Cardiolipin Biosynthesis CL(16:1(9Z)/18:1(9Z)/18:1(9Z)/16:1(9Z)) (SMP0027703, PW028580)

Organism: Homo sapiens
Category: Metabolic

Summary:
Cardiolipin (CL) is an important component of the inner mitochondrial membrane where it constitutes about 20% of the total lipid composition. It is essential for the optimal function of numerous enzymes that are involved in mitochondrial energy metabolism. (Wikipedia) Cardiolipin biosynthesis occurs mainly in the mitochondria, but there also exists an alternative synthesis route for CDP-diacylglycerol that takes place in the endoplasmic reticulum. This second route may supplement this pathway. All membrane-localized enzymes are coloured dark green in the image. First, dihydroxyacetone phosphate (or glycerone phosphate) from glycolysis is used by the cytosolic enzyme glycerol-3-phosphate dehydrogenase [NAD(+)] to synthesize sn-glycerol 3-phosphate. Second, the mitochondrial outer membrane enzyme glycerol-3-phosphate acyltransferase esterifies an acyl-group to the sn-1 position of sn-glycerol 3-phosphate to form 1-acyl-sn-glycerol 3-phosphate (lysophosphatidic acid or LPA). Third, the enzyme 1-acyl-sn-glycerol-3-phosphate acyltransferase converts LPA into phosphatidic acid (PA or 1,2-diacyl-sn-glycerol 3-phosphate) by esterifying an acyl-group to the sn-2 position of the glycerol backbone. PA is then transferred to the inner mitochondrial membrane to continue cardiolipin synthesis. Fourth, magnesium-dependent phosphatidate cytidylyltransferase catalyzes the conversion of PA into CDP-diacylglycerol. Fifth, CDP-diacylglycerol--glycerol-3-phosphate 3-phosphatidyltransferase synthesizes phosphatidylglycerophosphate (PGP). Sixth, phosphatidylglycerophosphatase and protein-tyrosine phosphatase dephosphorylates PGP to form phosphatidylglycerol (PG). Last, cardiolipin synthase catalyzes the synthesis of cardiolipin by transferring a phosphatidyl group from a second CDP-diacylglycerol to PG. It requires a divalent metal cation cofactor.

Proteins:
Phosphatidate cytidylyltransferase 2 (CDS2, O95674); Cardiolipin synthase (CRLS1, Q9UJA2); CDP-diacylglycerol--glycerol-3-phosphate 3-phosphatidyltransferase, mitochondrial (PGS1, Q32NB8); Glycerol-3-phosphate acyltransferase 1, mitochondrial (GPAM, Q9HCL2); Glycerol-3-phosphate dehydrogenase [NAD(+)], cytoplasmic (GPD1, P21695); Phosphatidylglycerophosphatase and protein-tyrosine phosphatase 1 (PTPMT1, Q8WUK0); 1-acyl-sn-glycerol-3-phosphate acyltransferase epsilon (AGPAT5, Q9NUQ2)

Metabolites:
CDP-DG(16:1(9Z)/18:1(9Z)); CDP-DG(18:1(9Z)/16:1(9Z)); CL(16:1(9Z)/18:1(9Z)/18:1(9Z)/16:1(9Z)); Coenzyme A; Cytidine monophosphate; Cytidine triphosphate; Dihydroxyacetone phosphate; Glycerol 3-phosphate; Hydrogen Ion; LPA(16:1(9Z)/0:0); NAD; NADH; Oleoyl-CoA; PA(16:1(9Z)/18:1(9Z)); PG(16:1(9Z)/18:1(9Z)); PGP(16:1(9Z)/18:1(9Z)); Palmitoleyl-CoA; Phosphate; Pyrophosphate; Water

Reactions:
1. NADH + Dihydroxyacetone phosphate + Hydrogen Ion => NAD + Glycerol 3-phosphate; catalyst: Glycerol-3-phosphate dehydrogenase [NAD(+)], cytoplasmic (GPD1)
2. Palmitoleyl-CoA + Glycerol 3-phosphate => Coenzyme A + LPA(16:1(9Z)/0:0); catalyst: Glycerol-3-phosphate acyltransferase 1, mitochondrial (GPAM)
3. LPA(16:1(9Z)/0:0) + Oleoyl-CoA => PA(16:1(9Z)/18:1(9Z)) + Coenzyme A; catalyst: 1-acyl-sn-glycerol-3-phosphate acyltransferase epsilon (AGPAT5)
4. PA(16:1(9Z)/18:1(9Z)) + Cytidine triphosphate => Pyrophosphate + CDP-DG(16:1(9Z)/18:1(9Z)); catalyst: Phosphatidate cytidylyltransferase 2 (CDS2); EC 2.7.7.41
5. Glycerol 3-phosphate + CDP-DG(16:1(9Z)/18:1(9Z)) => Cytidine monophosphate + PGP(16:1(9Z)/18:1(9Z)); catalyst: CDP-diacylglycerol--glycerol-3-phosphate 3-phosphatidyltransferase, mitochondrial (PGS1); EC 2.7.8.5
6. Water + PGP(16:1(9Z)/18:1(9Z)) => PG(16:1(9Z)/18:1(9Z)) + Phosphate; catalyst: Phosphatidylglycerophosphatase and protein-tyrosine phosphatase 1 (PTPMT1)
7. PG(16:1(9Z)/18:1(9Z)) + CDP-DG(18:1(9Z)/16:1(9Z)) => Cytidine monophosphate + CL(16:1(9Z)/18:1(9Z)/18:1(9Z)/16:1(9Z)); catalyst: Cardiolipin synthase (CRLS1)

Linked pathways:
Glycolysis via Dihydroxyacetone phosphate

References:
PMID 16678169, PMID 21173190, PMID 22409430, PMID 18238778, PMID 16460752, PMID 24549054, PMID 7772607, PMID 14702039, PMID 17974005